Reactions with no subsystem in an organism or community that the file does not name (part 1 of 4)
Subsystem of iRL766_all (Fxe/biomodels), a genome-scale metabolic model of an organism or community that the file does not name. It holds 972 reactions and 642 genes.

reaction | equation | compartment | EC | gene rule | PMID
5'-nucleotidase | dCMP -> phosphate + deoxycytidine | cytoplasm | - | - | -
Cytidine deaminase | deoxycytidine -> NH3 + deoxyuridine | cytoplasm | - | AGL123W | -
Purine nucleoside phosphorylase | phosphate + deoxyuridine <-> uracil + 2-deoxyribose 1-phosphate | cytoplasm | - | ACR198W | -
tRNA pseudouridine synthase 3 | D-ribose 5-phosphate + uracil <-> pseudouridine 5'-phosphate | cytoplasm | - | AGL003W or AFL105C or AEL198W | -
Uridine phosphorylase | phosphate + uridine <-> uracil + D-ribose 1-phosphate | cytoplasm | - | - | -
Uracil phosphoribosyltransferase | uracil + 5-phospho-alpha-D-ribose 1-diphosphate -> UMP + diphosphate | cytoplasm | - | AFR052C | -
Biomass production, carbon limited | 0.067 UMP + 0.13579 L-arginine + 0.268 L-glutamate + lipids + 0.02 sulfate + 0.04288 L-cysteine + 0.096481 L-tyrosine + 0.023371 alpha,alpha-trehalose + 0.17152 L-aspartate + 0.028 L-tryptophan + 1.1358 1,3-beta-D-glucan + 0.003587 dTMP + 0.05 CMP + 0.268 L-glutamine + 0.002432 dCMP + 0.051 AMP + 59.276 ATP + 0.12864 L-proline + 0.23942 L-lysine + 0.51852 glycogen + 0.051 GMP + 0.32518 glycine + 0.82099 mannan + 0.25728 L-valine + 0.25371 L-serine + 0.19653 L-threonine + 0.35734 L-alanine + 0.17152 L-asparagine + 0.075041 L-histidine + 0.002432 dGMP + 0.17152 L-isoleucine + 0.003587 dAMP + 0.25014 L-leucine + 0.050027 L-methionine + 0.11435 L-phenylalanine -> 59.276 ADP + biomass + 59.305 phosphate | cytoplasm | - | - | -
Biomass production, nitrogen limited | 0.052 UMP + 0.098 L-arginine + 0.231 L-glutamate + inositol-mannose-P-inositol-P-D-ceramide + inositol-mannose-P-inositol-P-P-ceramide + 0.02 sulfate + 0.044 L-cysteine + 0.005155 ergosterol + 0.004632 ergosterol ester + 0.068 L-tyrosine + 0.085 alpha,alpha-trehalose + 0.001656 1-phosphatidyl-1D-myo-inositols + 0.153 L-aspartate + 0.028 L-tryptophan + 0.963 1,3-beta-D-glucan + 0.004 dTMP + 0.039 CMP + 0.000302 phosphatidylserine + 0.231 L-glutamine + phosphatidylethanolamines + 0.00166 phosphatidylcholines + 0.003 dCMP + 0.003618 triglycerides + lanosterol + fecosterol + episterol + 4,4-dimethylzymosterol + zymosterol + 0.000167 ergosta-5,7,22,24(28)-tetraen-3beta-ol + 0.04 AMP + 59.276 ATP + 0.118 L-proline + 0.204 L-lysine + 0.667 glycogen + 0.04 GMP + 0.278 glycine + 0.000723 acyl acids + 0.994 mannan + 0.18657 L-valine + 0.225 L-serine + 0.16 L-threonine + 0.252 L-alanine + 0.153 L-asparagine + 0.071 L-histidine + 0.003 dGMP + 0.142 L-isoleucine + 0.004 dAMP + 0.207 L-leucine + 0.044 L-methionine + 0.092 L-phenylalanine -> 59.276 ADP + biomass + 59.305 phosphate | cytoplasm | - | - | -
5'-nucleotidase (UMP) | UMP -> phosphate + uridine | cytoplasm | - | AFR234W | -
Uridine kinase | ATP + uridine -> ADP + UMP | cytoplasm | - | ADR288W | -
Biomass production, carbon limited | 0.067 UMP + 0.13579 L-arginine + 0.268 L-glutamate + 0.02 sulfate + 0.04288 L-cysteine + 0.005603 ergosterol + 0.000812 ergosterol ester + 0.096481 L-tyrosine + 0.023371 alpha,alpha-trehalose + 0.001531 1-phosphatidyl-1D-myo-inositols + 0.17152 L-aspartate + 0.028 L-tryptophan + 1.1358 1,3-beta-D-glucan + 0.003587 dTMP + 0.05 CMP + 0.000373 phosphatidylserine + 0.268 L-glutamine + 0.000697 phosphatidylethanolamines + 0.002884 phosphatidylcholines + 0.002432 dCMP + 0.000781 triglycerides + lanosterol + 0.000114 fecosterol + episterol + 4,4-dimethylzymosterol + zymosterol + 0.000125 ergosta-5,7,22,24(28)-tetraen-3beta-ol + 0.051 AMP + 59.276 ATP + 0.12864 L-proline + 0.23942 L-lysine + 0.51852 glycogen + 0.051 GMP + 0.32518 glycine + 0.000206 acyl acids + 0.82099 mannan + 0.25728 L-valine + 0.25371 L-serine + 0.19653 L-threonine + 0.35734 L-alanine + 0.17152 L-asparagine + 0.075041 L-histidine + 0.002432 dGMP + 0.17152 L-isoleucine + 0.003587 dAMP + 0.25014 L-leucine + 0.050027 L-methionine + 0.11435 L-phenylalanine -> 59.276 ADP + biomass + 59.305 phosphate | cytoplasm | - | - | -
Biomass production, nitrogen limited | 0.052 UMP + 0.098 L-arginine + 0.231 L-glutamate + lipids + 0.02 sulfate + 0.044 L-cysteine + 0.068 L-tyrosine + 0.085 alpha,alpha-trehalose + 0.153 L-aspartate + 0.028 L-tryptophan + 0.963 1,3-beta-D-glucan + 0.004 dTMP + 0.039 CMP + 0.231 L-glutamine + 0.003 dCMP + 0.04 AMP + 59.276 ATP + 0.118 L-proline + 0.204 L-lysine + 0.667 glycogen + 0.04 GMP + 0.278 glycine + 0.994 mannan + 0.18657 L-valine + 0.225 L-serine + 0.16 L-threonine + 0.252 L-alanine + 0.153 L-asparagine + 0.071 L-histidine + 0.003 dGMP + 0.142 L-isoleucine + 0.004 dAMP + 0.207 L-leucine + 0.044 L-methionine + 0.092 L-phenylalanine -> 59.276 ADP + biomass + 59.305 phosphate | cytoplasm | - | - | - Closed in the default model.
Uridylate kinase | UMP + ATP <-> ADP + UDP | cytoplasm | - | ACR170C | -
Uridine kinase | GTP + uridine -> UMP + GDP | cytoplasm | - | ADR288W | -
Purine nucleoside phosphorylase | hypoxanthine + D-ribose 1-phosphate <-> phosphate + inosine | cytoplasm | - | ACR198W | -
Purine nucleoside phosphorylase | adenine + D-ribose 1-phosphate <-> phosphate + adenosine | cytoplasm | - | ACR198W | -
Uridine nucleosidase | adenosine -> adenine + D-ribose | cytoplasm | - | AFR399W | -
Purine nucleoside phosphorylase | phosphate + deoxyadenosine <-> adenine + 2-deoxyribose 1-phosphate | cytoplasm | - | ACR198W | -
Adenine phosphoribosyltransferase 1 | adenine + 5-phospho-alpha-D-ribose 1-diphosphate -> AMP + diphosphate | cytoplasm | - | AER325W | -
Purine nucleoside phosphorylase | phosphate + thymidine <-> 2-deoxyribose 1-phosphate + thymine | cytoplasm | - | ACR198W | -
Purine nucleoside phosphorylase | phosphate + deoxyinosine <-> hypoxanthine + 2-deoxyribose 1-phosphate | cytoplasm | - | ACR198W | -
Hypoxanthine-guanine phosphoribosyltransferase | hypoxanthine + 5-phospho-alpha-D-ribose 1-diphosphate -> diphosphate + IMP | cytoplasm | - | ABL070C | -
inosinate kinase | ATP + IMP <-> ADP + IDP | cytoplasm | - | AER309W | -
Nucleoside diphosphate kinase | ATP + IDP <-> ADP + ITP | cytoplasm | - | ABR096C | -
Adenylate kinase cytosolic | AMP + ITP <-> ADP + IDP | cytoplasm | - | AGR187W | -
Adenylosuccinate synthetase | L-aspartate + GTP + IMP -> phosphate + GDP + N6-(1,2-dicarboxyethyl)-AMP | cytoplasm | - | ABL186W | -
Adenylosuccinate lyase | N6-(1,2-dicarboxyethyl)-AMP <-> AMP + fumarate | cytoplasm | - | ABL006C | -
Fumarate dependent DHORD | fumarate + (S)-dihydroorotate -> succinate + orotate | cytoplasm | - | ACL035C | -
O-succinylhomoserine (thiol)-lyase | O-succinyl-L-homoserine <-> NH3 + 2-oxobutanoate + succinate | cytoplasm | - | AER164C | -
Orotate phosphoribosyltransferase 2 | 5-phospho-alpha-D-ribose 1-diphosphate + orotate <-> diphosphate + orotidine 5'-phosphate | cytoplasm | - | AER290C | -
Orotidine 5'-phosphate decarboxylase | orotidine 5'-phosphate -> UMP + CO2 | cytoplasm | - | AEL059W | -
Adenylosuccinate lyase | (2S)-2-[5-amino-1-(5-phospho-beta-D-ribosyl)imidazole-4-carboxamido]succinic acid <-> 5-amino-1-(5-phospho-D-ribosyl)imidazole-4-carboxamide + fumarate | cytoplasm | - | ABL006C | -
Phosphoribosylaminoimidazolecarboxamide formyltransferase | 5-amino-1-(5-phospho-D-ribosyl)imidazole-4-carboxamide + 10-formyltetrahydrofolate <-> 5-formamido-1-(5-phospho-D-ribosyl)imidazole-4-carboxamide + tetrahydrofolate | cytoplasm | - | AFR213C | -
IMP cyclohydrolase | 5-formamido-1-(5-phospho-D-ribosyl)imidazole-4-carboxamide <-> IMP | cytoplasm | - | AFR213C | -
5'-nucleotidase | IMP -> phosphate + inosine | cytoplasm | - | AAR112C | -
Putative inosine-5'-monophosphate dehydrogenase IMD1 | IMP + NAD(+) -> xanthosine 5'-phosphate + NADH | cytoplasm | - | AER117W | -
5'-nucleotidase | xanthosine 5'-phosphate -> phosphate + xanthosine | cytoplasm | - | - | -
Purine nucleoside phosphorylase | D-ribose 1-phosphate + xanthine <-> phosphate + xanthosine | cytoplasm | - | ACR198W | -
GMP synthase [glutamine-hydrolyzing] | L-glutamine + ATP + xanthosine 5'-phosphate -> L-glutamate + AMP + diphosphate + GMP | cytoplasm | - | AER350W | -
2-aminoadipate transaminase | L-glutamate + 2-oxoadipate <-> 2-oxoglutarate + L-2-aminoadipate | cytoplasm | - | - | -
Glutamate synthase [NADH] | 2-oxoglutarate + L-glutamine + NADH -> 2 L-glutamate + NAD(+) | cytoplasm | - | ADR290W | -
Glutamate 5-kinase | L-glutamate + ATP -> ADP + D-alpha-glutamyl phosphate | cytoplasm | - | AAL061C | -
Gamma-glutamyl phosphate reductase | NADPH + D-alpha-glutamyl phosphate -> L-glutamate 5-semialdehyde + phosphate + NADP(+) | cytoplasm | - | ADR351C | -
Spontaneous conversion | L-glutamate 5-semialdehyde <-> (S)-1-pyrroline-5-carboxylate | cytoplasm | - | - | -
Pyrroline-5-carboxylate reductase | NADPH + (S)-1-pyrroline-5-carboxylate -> L-proline + NADP(+) | cytoplasm | - | ABR168W | -
Putative prolyl-tRNA synthetase YHR020W | ATP + L-proline + tRNA(Pro) -> AMP + diphosphate + L-prolyl-tRNA(Pro) | cytoplasm | - | AEL021C | -
Isocitrate dehydrogenase [NADP], cytoplasmic | isocitrate + NADP(+) -> NADPH + oxalosuccinate | cytoplasm | - | AAL022W | -
Isocitrate dehydrogenase [NADP], cytoplasmic | oxalosuccinate -> 2-oxoglutarate + CO2 | cytoplasm | - | AAL022W | -
Aspartate aminotransferase, cytoplasmic | L-glutamate + oxaloacetate <-> 2-oxoglutarate + L-aspartate | cytoplasm | - | AFR211C | -
Ornithine aminotransferase | 2-oxoglutarate + L-ornithine -> L-glutamate + L-glutamate 5-semialdehyde | cytoplasm | - | AER123W | -
Glutamine synthetase | L-glutamate + NH3 + ATP -> ADP + phosphate + L-glutamine | cytoplasm | - | ACR182C | -
Glucosamine--fructose-6-phosphate aminotransferase [isomerizing] | L-glutamine + beta-D-fructofuranose 6-phosphate -> L-glutamate + D-glucosamine 6-phosphate | cytoplasm | - | ABL036C | -
Probable alanine aminotransferase | L-glutamate + pyruvate <-> 2-oxoglutarate + L-alanine | cytoplasm | - | AGR085W | -
Homocitrate synthase, cytosolic isozyme | 2-oxoglutarate + acetyl-CoA -> CoA + homocitrate | cytoplasm | - | ADR107W | -
Phosphoserine aminotransferase | L-glutamate + 2-oxo-3-hydroxy-4-phosphobutanoate <-> 2-oxoglutarate + O-phospho-4-hydroxy-L-threonine | cytoplasm | - | AGR288W | -
Aromatic amino acid aminotransferase 2 | L-glutamate + phenylpyruvate <-> 2-oxoglutarate + L-phenylalanine | cytoplasm | - | AFR548C | -
Aspartate aminotransferase, mitochondrial | 3-(4-hydroxyphenyl)pyruvate + L-glutamate <-> 2-oxoglutarate + L-tyrosine | cytoplasm | - | ABL038W or AFR211C | -
Saccharopine dehydrogenase [NAD+, L-lysine-forming] | L-saccharopine + NAD(+) <-> 2-oxoglutarate + L-lysine + NADH | cytoplasm | - | ACR167C | -
4-aminobutyrate aminotransferase | 2-oxoglutarate + gamma-aminobutyrate -> L-glutamate + succinate semialdehyde | cytoplasm | - | AGL050C | -
5-oxo-L-proline amidohydrolase (ATP-hydrolysing) | ATP + 5-oxoproline <-> L-glutamate + phosphate | cytoplasm | - | ABR114C | -
Folylpolyglutamate synthase | L-glutamate + ATP + tetrahydrofolate <-> ADP + phosphate + tetrahydrofolyl-(Glu)n | cytoplasm | - | AEL310C or ACR134W | -
Phosphoserine aminotransferase | L-glutamate + 3-phosphonooxypyruvate -> 2-oxoglutarate + O-phosphoserine | cytoplasm | - | AGR288W | -
Branched-chain-amino-acid aminotransferase, cytosolic | L-glutamate + (R)-3-methyl-2-oxobutanoate <-> 2-oxoglutarate + L-valine | cytoplasm | - | ADL384W | -
Branched-chain-amino-acid aminotransferase, cytosolic | L-glutamate + 4-methyl-2-oxopentanoate <-> 2-oxoglutarate + L-leucine | cytoplasm | - | ADL384W | -
Branched-chain-amino-acid aminotransferase, cytosolic | L-glutamate + (S)-3-Methyl-2-oxopentanoate <-> 2-oxoglutarate + L-isoleucine | cytoplasm | - | ADL384W | -
Taurine dioxygenase | 2-oxoglutarate + oxygen + Taurine -> CO2 + sulfite + succinate + Aminoacetaldehyde | cytoplasm | - | ACR293C | -
Sulfite reductase [NADPH] subunit beta | sulfite + 3 NADPH <-> H2S + 3 NADP(+) | cytoplasm | - | AGR237C or ABL077W | -
Putative cysteine synthase | H2S + O-acetyl-L-serine -> L-cysteine + acetate | cytoplasm | - | AGR021C | -
ThiG protein | 1-deoxy-D-xylulose + L-cysteine + L-tyrosine -> p-methylolphenol + CO2 + 5-(2-hydroxyethyl)-4-methylthiazole | cytoplasm | - | - | - Closed in the default model.
Hydroxyethylthiazole kinase | ATP + 5-(2-hydroxyethyl)-4-methylthiazole -> ADP + 4-methyl-5-(2-phosphoethyl)-thiazole | cytoplasm | - | AFL110C | -
Thiamine-phosphate pyrophosphorylase | 4-amino-2-methyl-5-diphosphomethylpyrimidine + 4-methyl-5-(2-phosphoethyl)-thiazole -> diphosphate + thiamin monophosphate | cytoplasm | - | AFL110C | -
Thiamin phosphate kinase | ATP + thiamin monophosphate <-> ADP + thiamin diphosphate | cytoplasm | - | - | -
Thiamine pyrophosphokinase | ATP + thiamin diphosphate -> ADP + thiamin triphosphate | cytoplasm | - | AFR387C | -
(DL)-glycerol-3-phosphatase 2 | thiamin monophosphate -> phosphate + thiamin | cytoplasm | - | - | -
Thiamine pyrophosphokinase | ATP + thiamin -> AMP + thiamin diphosphate | cytoplasm | - | AFR387C | -
phosphopantothenoylcysteine synthetase | L-cysteine + (R)-4'-phosphopantothenate -> N-((R)-4'-phosphopantothenoyl)-L-cysteine | cytoplasm | - | AGR391W | -
Phosphopantothenate-cysteine decarboxylase | N-((R)-4'-phosphopantothenoyl)-L-cysteine -> pantetheine 4'-phosphate + CO2 | cytoplasm | - | ADR156C and AAR140W | -
Phospho-pantethiene adenylyltransferase | pantetheine 4'-phosphate + ATP -> dephospho-CoA + diphosphate | cytoplasm | - | AGL356C | -
Dephosphocoa kinase | dephospho-CoA + ATP -> ADP + CoA | cytoplasm | - | AGL110C | -
Glutamate--cysteine ligase | L-glutamate + L-cysteine + ATP -> ADP + phosphate + gamma-L-glutamyl-L-cysteine | cytoplasm | - | AFR086C | -
Glutathione synthetase | ATP + gamma-L-glutamyl-L-cysteine + glycine -> ADP + phosphate + glutathione | cytoplasm | - | ACR284C | -
Gamma-glutamyltransferase | glutathione + L-alanine -> L-cysteinylglycine + R-S-alanylglycine | cytoplasm | - | AAR144W | -
L-cysteinylglycine dipeptidase | L-cysteinylglycine <-> L-cysteine + glycine | cytoplasm | - | AAL127W | -
metb1 | L-cysteine + O-acetyl-L-homoserine <-> L-cystathionine + acetate | cytoplasm | - | AER164C | -
cystathionine b-lyase | L-cystathionine -> NH3 + pyruvate + homocysteine | cytoplasm | - | ACL059C | -
Pyruvate carboxylase 1 | pyruvate + CO2 + ATP -> ADP + oxaloacetate + phosphate | cytoplasm | - | AAR162C | -
Phosphoenolpyruvate carboxykinase [ATP] | oxaloacetate + ATP -> ADP + phosphoenolpyruvate + CO2 | cytoplasm | - | AFR292W | -
Enolase 1 | 2-phospho-D-glycerate <-> phosphoenolpyruvate | cytoplasm | - | AER294C | -
Pyruvate kinase 1 | ADP + phosphoenolpyruvate <-> pyruvate + ATP | cytoplasm | - | ADR368W | -
Hypothetical enzyme | D-glyceraldehyde 3-phosphate + pyruvate -> 1-deoxy-D-xylulose + phosphate + CO2 | cytoplasm | - | - | -
Pyruvate decarboxylase isozyme 1 | pyruvate -> CO2 + acetaldehyde | cytoplasm | - | AAL073W or ACL134C or ADR254W | -
Alcohol dehydrogenase 1 | NAD(+) + ethanol <-> NADH + acetaldehyde | cytoplasm | - | AAR084W or ABL033C or AER032W or ACL148C | -
Magnesium-activated aldehyde dehydrogenase, cytosolic | NADP(+) + acetaldehyde -> acetate + NADPH | cytoplasm | - | ACL044W or ADR417W | -
Acetyl-coenzyme A synthetase 1 | acetate + CoA + ATP -> acetyl-CoA + AMP + diphosphate | cytoplasm | - | ADR408W or AGL148C | -
Acetyl-CoA acetyltransferase | 2 acetyl-CoA <-> CoA + acetoacetyl-CoA | cytoplasm | - | ADR165C | -
Hydroxymethylglutaryl-CoA synthase | CoA + (S)-3-hydroxy-3-methylglutaryl-CoA <-> acetyl-CoA + acetoacetyl-CoA | cytoplasm | - | ADL356C | -
Malate synthase 2, glyoxysomal | acetyl-CoA + glyoxylate -> malate + CoA | cytoplasm | - | ACR268C | -
Fumarate hydratase, mitochondrial | fumarate <-> malate | cytoplasm | - | ACR013C | -
Serine transacetylase | acetyl-CoA + L-serine -> CoA + O-acetyl-L-serine | cytoplasm | - | - | -
Homoserine O-acetyltransferase | acetyl-CoA + L-homoserine <-> CoA + O-acetyl-L-homoserine | cytoplasm | - | AFR682C | -
O-acetylhomoserine sulfhydrylase | O-acetyl-L-homoserine + methanethiol <-> acetate + L-methionine | cytoplasm | - | ADL031W | -
Methionyl-tRNA synthetase, cytoplasmic | ATP + tRNA(Met) + L-methionine -> AMP + diphosphate + L-methionyl-tRNA(Met) | cytoplasm | - | AGR332C | -
S-adenosylmethionine synthetase 1 | ATP + L-methionine -> phosphate + S-adenosyl-L-methionine + diphosphate | cytoplasm | - | AFR692C | -
Sterol 24-C-methyltransferase | S-adenosyl-L-methionine + zymosterol -> S-adenosyl-L-homocysteine + fecosterol | cytoplasm | - | ADR196W | -
HNRNP arginine N-methyltransferase | S-adenosyl-L-methionine + L-histidine <-> S-adenosyl-L-homocysteine + N(pi)-methyl-L-histidine | cytoplasm | - | AAR190W and AFR734C and ABL132W and ADL269W and ACR026W | -
Adenosylhomocysteinase | S-adenosyl-L-homocysteine -> homocysteine + adenosine | cytoplasm | - | AFR243C | -
Homocysteine S-methyltransferase 1 | S-adenosyl-L-methionine + homocysteine -> S-adenosyl-L-homocysteine + L-methionine | cytoplasm | - | ABL125W | -
Cystathionine beta-synthase | homocysteine + L-serine -> L-cystathionine | cytoplasm | - | AGR012C | -
Cystathionine gamma-lyase | L-cystathionine -> NH3 + L-cysteine + 2-oxobutanoate | cytoplasm | - | AEL341W | - Closed in the default model.
Cysteinyl-tRNA synthetase | L-cysteine + ATP + tRNA(Cys) -> AMP + diphosphate + L-cysteinyl-tRNA(Cys) | cytoplasm | - | AFR640W | -
nan | L-cysteine + O-succinyl-L-homoserine -> L-cystathionine + succinate | cytoplasm | - | AER164C | -
Methionine synthase | 5-methyltetrahydrofolate + homocysteine -> tetrahydrofolate + L-methionine | cytoplasm | - | - | -
Serine hydroxymethyltransferase, cytosolic | tetrahydrofolate + L-serine <-> 5,10-methylenetetrahydrofolate + glycine | cytoplasm | - | ACR215C or AEL188W | -
3-methyl-2-oxobutanoate hydroxymethyltransferase | (R)-3-methyl-2-oxobutanoate + 5,10-methylenetetrahydrofolate -> 2-dehydropantoate + tetrahydrofolate | cytoplasm | - | ABR186W | -
2-dehydropantoate 2-reductase | 2-dehydropantoate + NADPH -> NADP(+) + (R)-pantoate | cytoplasm | - | AAL044C | -
3-hydroxy-3-methylglutaryl-coenzyme A reductase 1 | CoA + (R)-mevalonate + 2 NADP(+) <-> 2 NADPH + (S)-3-hydroxy-3-methylglutaryl-CoA | cytoplasm | - | AER152W | -
NADPH-dependent 1-acyldihydroxyacetone phosphate reductase | acylglycerone phosphates + NADP(+) -> acyl-sn-glycerol 3-phosphates + NADPH | cytoplasm | - | AER373C | -
Probable 1-acyl-sn-glycerol-3-phosphate acyltransferase | acyl CoAs + acyl-sn-glycerol 3-phosphates -> phosphatidate + CoA | cytoplasm | - | AFR592W | -
Diacylglycerol pyrophosphate phosphatase 1 | phosphatidate -> diglycerides + phosphate | cytoplasm | - | AAL084W | -
1-phosphatidylinositol-4,5-bisphosphate phosphodiesterase 1 | 1-phosphatidyl-1D-myo-inositol 4,5-bisphosphates <-> diglycerides + 1D-myo-Inositol 1,4,5-trisphosphate | cytoplasm | - | ACR024W | -
Inositol phosphosphingolipids phospholipase C | diglycerides + inositol-phosphoryl-P-ceramide -> P-ceramide + 1-phosphatidyl-P-myo-inositol | cytoplasm | - | AFR680W | -
Aureobasidin A resistance protein | 1-phosphatidyl-1D-myo-inositols + P-ceramide -> diglycerides + inositol-phosphoryl-P-ceramide | cytoplasm | - | ABR004C and AER256C | -
Cholinephosphotransferase 1 | diglycerides + CDP-choline -> CMP + phosphatidylcholines | cytoplasm | - | AGR344W | -
Phospholipase D1 | phosphatidylcholines -> phosphatidate + choline | cytoplasm | - | AFR071W | -
Phosphatidate cytidylyltransferase | CTP + phosphatidate <-> CDP-diacylglycerol + diphosphate | cytoplasm | - | AEL084W | -
CDP-diacylglycerol--inositol 3-phosphatidyltransferase | CDP-diacylglycerol + myo-inositol -> 1-phosphatidyl-1D-myo-inositols + CMP | cytoplasm | - | AAR037W | -
Phosphatidylinositol 4-kinase PIK1 | 1-phosphatidyl-1D-myo-inositols + ATP -> ADP + 1-phosphatidyl-1D-myo-inositol 4-phosphates | cytoplasm | - | AFR666C | -
Probable phosphatidylinositol-4-phosphate 5-kinase MSS4 | ATP + 1-phosphatidyl-1D-myo-inositol 4-phosphates -> ADP + 1-phosphatidyl-1D-myo-inositol 4,5-bisphosphates | cytoplasm | - | AGL096W | -
Inositol-1,4,5-trisphosphate 5-phosphatase 3 | 1-phosphatidyl-1D-myo-inositol 4,5-bisphosphates -> phosphate + 1-phosphatidyl-1D-myo-inositol 4-phosphates | cytoplasm | - | ADL002C or AFL228W or AEL090C or AFL228W | -
Inositol-1,4,5-trisphosphate 5-phosphatase 3 | 1-phosphatidyl-1D-myo-inositol 4-phosphates -> 1-phosphatidyl-1D-myo-inositols + phosphate | cytoplasm | - | AER447C or AFL228W | -
Model-specific reaction, used to group lipid formation for biomass production (nitrogen limited) | inositol-mannose-P-inositol-P-D-ceramide + inositol-mannose-P-inositol-P-P-ceramide + 0.005155 ergosterol + 0.004632 ergosterol ester + 0.001656 1-phosphatidyl-1D-myo-inositols + 0.000302 phosphatidylserine + phosphatidylethanolamines + 0.00166 phosphatidylcholines + 0.003618 triglycerides + lanosterol + fecosterol + episterol + 4,4-dimethylzymosterol + zymosterol + 0.000167 ergosta-5,7,22,24(28)-tetraen-3beta-ol + 0.000723 acyl acids -> lipids | cytoplasm | - | - | - Closed in the default model.
Phosphatidylinositol 3-kinase VPS34 | 1-phosphatidyl-1D-myo-inositols + ATP -> ADP + 1-phosphatidyl-1D-myo-inositol 3-phosphates | cytoplasm | - | AGL113C | -
Inositol-1,4,5-trisphosphate 5-phosphatase 3 | 1-phosphatidyl-1D-myo-inositol 3-phosphates -> 1-phosphatidyl-1D-myo-inositols + phosphate | cytoplasm | - | ABR152C or AER447C or AFL228W | -
Model-specific reaction, used to group lipid formation for biomass production (carbon limited) | 0.005603 ergosterol + 0.000812 ergosterol ester + 0.001531 1-phosphatidyl-1D-myo-inositols + 0.000373 phosphatidylserine + 0.000697 phosphatidylethanolamines + 0.002884 phosphatidylcholines + 0.000781 triglycerides + lanosterol + 0.000114 fecosterol + episterol + 4,4-dimethylzymosterol + zymosterol + 0.000125 ergosta-5,7,22,24(28)-tetraen-3beta-ol + 0.000206 acyl acids -> lipids | cytoplasm | - | - | -
Aureobasidin A resistance protein | 1-phosphatidyl-1D-myo-inositols + D-ceramide <-> diglycerides + inositol-phosphoryl-D-ceramide | cytoplasm | - | ABR004C and AER256C | -
Phospholipid:diacylglycerol acyltransferase | diglycerides + phosphatidylcholines -> triglycerides + glycerophosphatidylcholine | cytoplasm | - | AFL179C | -
Lipase 5 | triglycerides -> diglycerides + acyl acids | cytoplasm | - | AFR650W or ADR231C or AGL337C | -
Diacylglycerol O-acyltransferase 1 | acyl CoAs + diglycerides -> triglycerides + CoA | cytoplasm | - | ACR140C | -
Choline/ethanolaminephosphotransferase 1 | diglycerides + CDP-ethanolamine <-> CMP + phosphatidylethanolamines | cytoplasm | - | AGR344W | -
Phosphatidylethanolamine N-methyltransferase | S-adenosyl-L-methionine + phosphatidylethanolamines -> S-adenosyl-L-homocysteine + phosphatidyl-N-methylethanolamine | cytoplasm | - | AFR110C or AFR431C | -
Methylene-fatty-acyl-phospholipid synthase | S-adenosyl-L-methionine + phosphatidyl-N-methylethanolamine -> S-adenosyl-L-homocysteine + phosphatidyl-N-dimethylethanolamine | cytoplasm | - | AFR431C | -
Methylene-fatty-acyl-phospholipid synthase | S-adenosyl-L-methionine + phosphatidyl-N-dimethylethanolamine -> S-adenosyl-L-homocysteine + phosphatidylcholines | cytoplasm | - | AFR431C | -
Lysophospholipase NTE1 | phosphatidylcholines -> acyl acids + 1-acyl-sn-glycero-3-phosphocholine | cytoplasm | - | AER124W | -
nan | 1-acyl-sn-glycero-3-phosphocholine -> glycerophosphatidylcholine + acyl acids | cytoplasm | - | AER124W | -
Lyso-phosphatidylcholine acyltransferase acyltransferase, yeast-specific | acyl CoAs + glycerophosphatidylcholine -> phosphatidylcholines + CoA | cytoplasm | - | AGR254C | -
Inositol phosphosphingolipids phospholipase C | phosphatidylcholines -> diglycerides + choline phosphate | cytoplasm | - | AFR680W | -
Choline-phosphate cytidylyltransferase | CTP + choline phosphate -> CDP-choline + diphosphate | cytoplasm | - | ACL118C | -
Glycerophosphodiester phosphodiesterase GDE1 | glycerophosphatidylcholine -> choline + sn-glycerol 3-phosphate | cytoplasm | - | AGR223W | -
Choline kinase | choline + ATP -> ADP + choline phosphate | cytoplasm | - | AGL199C | -
Glycerol-3-phosphate O-acyltransferase 2 | acyl CoAs + sn-glycerol 3-phosphate -> acyl-sn-glycerol 3-phosphates + CoA | cytoplasm | - | AGR301C | -
(DL)-glycerol-3-phosphatase 2 | sn-glycerol 3-phosphate -> phosphate + glycerol | cytoplasm | - | ADL071C | -
Glycerol dehydrogenase (NADP-dependent) | glycerol + NADP(+) -> glycerone + NADPH | cytoplasm | - | AER401W | -
Dihydroxyacetone kinase 1 | glycerone + ATP -> ADP + glycerone phosphate | cytoplasm | - | AER139C | -
Dihydroxyacetone phosphate acyltransferase 2 | acyl CoAs + glycerone phosphate -> acylglycerone phosphates + CoA | cytoplasm | - | AGR301C | -
Triosephosphate isomerase | glycerone phosphate <-> D-glyceraldehyde 3-phosphate | cytoplasm | - | AGL201C | -
Glyceraldehyde-3-phosphate dehydrogenase 1 | D-glyceraldehyde 3-phosphate + phosphate + NAD(+) <-> 3-phospho-D-glyceroyl phosphate + NADH | cytoplasm | - | AER031C | -
Phosphoglycerate mutase 1 | 3-phospho-D-glyceroyl phosphate <-> 2,3-bisphospho-D-glycerate | cytoplasm | - | ACR056W | -
Phosphoglycerate kinase | ADP + 3-phospho-D-glyceroyl phosphate <-> ATP + 3-phospho-D-glycerate | cytoplasm | - | AEL038C | -
Phosphoglycerate mutase 1 | 3-phospho-D-glycerate <-> 2-phospho-D-glycerate | cytoplasm | - | AER228C or ACR056W or ADR323W | -
D-3-phosphoglycerate dehydrogenase 1 | NAD(+) + 3-phospho-D-glycerate -> NADH + 3-phosphonooxypyruvate | cytoplasm | - | ACL032C | -
Fructose-bisphosphate aldolase | beta-D-fructofuranose 1,6-bisphosphate <-> D-glyceraldehyde 3-phosphate + glycerone phosphate | cytoplasm | - | ABR068C | -
Transaldolase | D-glyceraldehyde 3-phosphate + sedoheptulose 7-phosphate <-> D-erythrose 4-phosphate + beta-D-fructofuranose 6-phosphate | cytoplasm | - | ACL196W | -
Phospho-2-keto-3-deoxyheptonate aldolase | phosphoenolpyruvate + D-erythrose 4-phosphate -> 2-dehydro-3-deoxy-D-arabino-heptonate 7-phosphate + phosphate | cytoplasm | - | ABL102C or AFL047W | -
3-dehydroquinate synthase | 2-dehydro-3-deoxy-D-arabino-heptonate 7-phosphate -> 3-dehydroquinate + phosphate | cytoplasm | - | AGR066W | -
3-dehydroquinate dehydratase | 3-dehydroquinate -> 3-dehydroshikimate | cytoplasm | - | AGR066W | -
Shikimate dehydrogenase | 3-dehydroshikimate + NADPH -> shikimate + NADP(+) | cytoplasm | - | AGR066W | -
Shikimate kinase | shikimate + ATP -> ADP + shikimate 3-phosphate | cytoplasm | - | AGR066W | -
3-phosphoshikimate 1-carboxyvinyltransferase | shikimate 3-phosphate + phosphoenolpyruvate -> 5-O-(1-carboxyvinyl)-3-phosphoshikimate + phosphate | cytoplasm | - | AGR066W | -
Chorismate synthase | 5-O-(1-carboxyvinyl)-3-phosphoshikimate -> phosphate + chorismate | cytoplasm | - | ADL287C | -
Chorismate mutase | chorismate -> prephenate | cytoplasm | - | ADL326W | -
Prephenate dehydrogenase [NADP+] | prephenate + NADP(+) -> 3-(4-hydroxyphenyl)pyruvate + CO2 + NADPH | cytoplasm | - | AGR219W | -
Prephenate dehydratase | prephenate -> CO2 + phenylpyruvate | cytoplasm | - | ADL180C | -
Phenylpyruvate decarboxylase | phenylpyruvate <-> CO2 + phenylacetaldehyde | cytoplasm | - | ACR211W | -
Prephanate dehydrogenase | prephenate + NAD(+) -> 3-(4-hydroxyphenyl)pyruvate + CO2 + NADH | cytoplasm | - | AGR219W | -
Aminodeoxychorismate synthase | L-glutamine + chorismate -> L-glutamate + 4-amino-4-deoxychorismate | cytoplasm | - | AER267W | -
Histidinol-phosphate aminotransferase | L-glutamate + 3-(imidazol-4-yl)-2-oxopropyl phosphate -> 2-oxoglutarate + L-histidinol phosphate | cytoplasm | - | ADL249W | -
Histidinol-phosphatase | L-histidinol phosphate -> phosphate + L-histidinol | cytoplasm | - | AEL022W | -
Histidinol dehydrogenase | L-histidinol + 2 NAD(+) -> 2 NADH + L-histidine | cytoplasm | - | AFR703W | -
Histidyl-tRNA synthetase, mitochondrial | ATP + tRNA(His) + L-histidine -> AMP + diphosphate + L-histidyl-tRNA(His) | cytoplasm | - | ACR187W | -
Glutamyl-tRNA synthetase, cytoplasmic | L-glutamate + ATP + tRNA(Glu) -> AMP + diphosphate + L-glutamyl-tRNA(Glu) | cytoplasm | - | AFR264W | -
NAD-specific glutamate dehydrogenase | L-glutamate + NAD(+) -> NH3 + 2-oxoglutarate + NADH | cytoplasm | - | AGL040C | -
Saccharopine dehydrogenase [NADP+, L-glutamate-forming] | L-glutamate + NADPH + L-2-aminoadipate 6-semialdehyde <-> NADP(+) + L-saccharopine | cytoplasm | - | ABR116C | -
Enoyl-[acyl-carrier-protein] reductase [NADH] | trans-but-2-enoyl-[acp] + NADPH <-> butyryl-[acp] + NADP(+) | cytoplasm | - | AER085C | -
3-oxoacyl-[acyl-carrier-protein] synthase | malonyl-[acp] + butyryl-[acp] -> CO2 + acyl-carrier protein + 3-oxohexanoyl-[acp] | cytoplasm | - | AFL138W | -
[Acyl-carrier-protein] acetyltransferase | CoA + stearoyl-[acp] <-> octadecanoyl-CoA + acyl-carrier protein | cytoplasm | - | AER085C | -
Elongation of fatty acids protein 2 | malonyl-CoA + octadecanoyl-CoA -> CO2 + CoA + 3-keto-C20-CoA | cytoplasm | - | AFR624W | -
Microsomal beta-keto-reductase | 3-keto-C20-CoA + NADPH -> NADP(+) + 3-hydroxy-C20-CoA | cytoplasm | - | ADR059C | -
Enoyl-[acyl-carrier-protein] reductase [NADH] | trans-hexadec-2-enoyl-[acp] + NADPH <-> hexadecanoyl-[acp] + NADP(+) | cytoplasm | - | AER085C | -
Acyl-[acyl-carrier-protein] hydrolase | hexadecanoyl-[acp] -> palmitic acid + acyl-carrier protein | cytoplasm | - | AER085C | - Closed in the default model.
Long-chain-fatty-acid--CoA ligase 1 | CoA + palmitic acid + ATP -> palmitoyl-CoA + AMP + diphosphate | cytoplasm | - | ABL018C | -
Serine palmitoyltransferase 1 | palmitoyl-CoA + L-serine -> CO2 + CoA + 3-dehydrosphinganine | cytoplasm | - | ABR145C and AGR127C and AGR026C | -
3-ketodihydrosphingosine reductase TSC10 | NADPH + 3-dehydrosphinganine -> NADP(+) + sphinganine | cytoplasm | - | AEL164C | -
Enoyl-[acyl-carrier-protein] reductase [NADH] | trans-dodec-2-enoyl-[acp] + NADPH <-> dodecanoyl-[acp] + NADP(+) | cytoplasm | - | AER085C | -
[Acyl-carrier-protein] acetyltransferase | CoA + dodecanoyl-[acp] <-> lauroyl-CoA + acyl-carrier protein | cytoplasm | - | AER085C | -
Model-specific reaction, pools acyl-CoAs | 0.02997 lauroyl-CoA + 0.053571 myristoyl-CoA + 0.18873 palmitoyl-CoA + 0.077912 octadecanoyl-CoA + 0.47654 hexadecanoyl-9-ene-CoA + 0.12368 octadecanoyl-9-ene-CoA + 0.018042 tetradecanoyl-9-ene-CoA + 0.031555 decanoyl-CoA -> CoA + acyl acids | cytoplasm | - | - | -
Model-specific reaction, pools acyl-CoAs | 0.008277 lauroyl-CoA + 0.019114 myristoyl-CoA + 0.15423 palmitoyl-CoA + 0.037532 octadecanoyl-CoA + 0.60495 hexadecanoyl-9-ene-CoA + 0.1619 octadecanoyl-9-ene-CoA + 0.005707 tetradecanoyl-9-ene-CoA + 0.00829 decanoyl-CoA -> acyl CoAs | cytoplasm | - | - | -
Sterol O-acyltransferase 2 | acyl CoAs + ergosterol -> ergosterol ester + CoA | cytoplasm | - | AAR065C | -
Sterol esterase 2 | ergosterol ester -> ergosterol + acyl acids | cytoplasm | - | AFR206C or AAL156C | -
phosphatidylinositol glycan | acyl CoAs + glucosaminylphosphatidylinositol -> CoA + glucosaminyl(acyl)phosphatidylinositol | cytoplasm | - | AFR094C | -
Glycosylphosphatidylinositol-alpha 1,4 mannosyltransferase I | dolichyl phosphate D-mannose + glucosaminyl(acyl)phosphatidylinositol -> dolichyl phosphate + mannoseglucosaminyl(acyl)phosphatidylinositol | cytoplasm | - | ACR034W and AFR733W | -
UDP-N-acetyl-glucosamine-1-P transferase | dolichyl phosphate + UDP-N-acetyl-D-glucosamine -> UMP + N-acetyl-D-diglucosaminyldiphosphodolichol | cytoplasm | - | AFL037W | -
UDP-GlcNAc transferase | UDP-N-acetyl-D-glucosamine + N-acetyl-D-diglucosaminyldiphosphodolichol -> N,N'-diacetylchitobiosyldiphosphodolichol + UDP | cytoplasm | - | AGL202W and AGL042W | -
Mannosyltransferase | GDP-mannose + N,N'-diacetylchitobiosyldiphosphodolichol -> alpha-D-mannosylchitobiosyldiphosphodolichol + GDP | cytoplasm | - | ADL338C | -
alpha-1,3-mannosyltransferase | GDP-mannose + alpha-D-mannosylchitobiosyldiphosphodolichol -> Mannose(2)GlucoseNAc(2)-PP-dolichol + GDP | cytoplasm | - | AFL098W | -
alpha-1,6-mannosyltransferase | GDP-mannose + Mannose(2)GlucoseNAc(2)-PP-dolichol -> Mannose(3)GlucoseNAc(2)-PP-dolichol + GDP | cytoplasm | - | AFL098W | -
alpha-1,2-mannosyltransferase | GDP-mannose + Mannose(3)GlucoseNAc(2)-PP-dolichol -> Mannose(4)GlucoseNAc(2)-PP-dolichol + GDP | cytoplasm | - | ADL235W | -
alpha-1,2-mannosyltransferase | GDP-mannose + Mannose(4)GlucoseNAc(2)-PP-dolichol -> Mannose(5)GlucoseNAc(2)-PP-dolichol + GDP | cytoplasm | - | ADL235W | -
Dolichol-P-Man dependent alpha(1-3) mannosyltransferase | Mannose(5)GlucoseNAc(2)-PP-dolichol + dolichyl phosphate D-mannose -> dolichyl phosphate + Mannose(6)GlucoseNAc(2)-PP-dolichol | cytoplasm | - | AGL299C | -
UDPglucose:dolichyl-phosphate beta-D-glucosyltransferase | dolichyl phosphate + UDP-glucose -> UDP + dolichyl beta-D-glucosyl phosphate | cytoplasm | - | AFL133C | -
alpha-1,3-glucosyltransferase | dolichyl beta-D-glucosyl phosphate + GlucoseMannose(9)GlucoseNAc(2)-PP-dolichol -> dolichyl phosphate + Glucose(2)Mannose(9)GlucoseNAc(2)-PP-dolichol | cytoplasm | - | ADR210C | -
Dolichol-phosphate mannosyltransferase | GDP-mannose + dolichyl phosphate -> dolichyl phosphate D-mannose + GDP | cytoplasm | - | AEL275C | -
Dolichyl-phosphate-mannose--protein mannosyltransferase 1 | dolichyl phosphate D-mannose -> dolichyl phosphate + mannan | cytoplasm | - | ACR290W or ADR279C or ABL085W | -
alpha-1,6-mannosyltransferase | dolichyl phosphate D-mannose + Mannose(7)GlucoseNAc(2)-PP-dolichol -> dolichyl phosphate + Mannose(8)GlucoseNAc(2)-PP-dolichol | cytoplasm | - | AAR043C | -
alpha-1,2-mannosyltransferase | dolichyl phosphate D-mannose + Mannose(8)GlucoseNAc(2)-PP-dolichol -> dolichyl phosphate + Mannose(9)GlucoseNAc(2)-PP-dolichol | cytoplasm | - | ABL185C | -
glucosyltransferase | Mannose(8)GlucoseNAc(2)-PP-dolichol + dolichyl beta-D-glucosyl phosphate -> dolichyl phosphate + GlucoseMannose(9)GlucoseNAc(2)-PP-dolichol | cytoplasm | - | ACR004W | -
alpha-1,2-mannosyltransferase | dolichyl phosphate D-mannose + Mannose(6)GlucoseNAc(2)-PP-dolichol -> Mannose(7)GlucoseNAc(2)-PP-dolichol + dolichyl phosphate | cytoplasm | - | ABL185C | -
mannosyltransferase | dolichyl phosphate D-mannose + phosphatidylethanolaminemannoseglucosaminyl(acyl)phosphatidylinositol -> dolichyl phosphate + phosphatidylethanolamine-Man(2)GlcN-(acyl)-P-inositol | cytoplasm | - | AER005C | -